1896986.0 (lanl/friendlyNets): biotin biosynthesis I
Organism: Clostridium sp. CAG:245_30_32
7 reactions and 4 genes.
The model file names no subsystems; reactions are grouped by the subsystem or pathway that their identifiers have in BiGG, VMH, KEGG or MetaCyc, so a group may be only a fragment of its pathway.

1. 3-oxo-glutaryl-[acp] methyl ester synthase (rxn47768_c0)
   Malonyl-acp-methyl-ester + Malonyl-acyl-carrierprotein- <-> CO2 + ACP + 3-Ketoglutaryl-ACP-methyl-ester  (cytosol)
   Genes: OKZ89435.1

2. 3-oxo-glutaryl-[acp] methyl ester reductase (rxn21857_c0), EC 1.1.1.100
   3-Ketoglutaryl-ACP-methyl-ester + NADPH + H+ <-> 3-Hydroxyglutaryl-ACP-methyl-ester + NADP  (cytosol)
   Genes: OKZ89414.1

3. RXN-11477 (rxn21858_c0), EC 4.2.1.59
   3-Hydroxyglutaryl-ACP-methyl-ester -> H2O + Enoylglutaryl-ACP-methyl-esters  (cytosol)
   Genes: OKZ89416.1

4. RXN-11478 (rxn21859_c0), EC 1.3.1.10
   Enoylglutaryl-ACP-methyl-esters + NADPH + H+ <-> Glutaryl-ACP-methyl-esters + NADP  (cytosol)
   Genes: OKZ89420.1

5. 3-oxo-pimeloyl-[acp] methyl ester reductase (rxn21861_c0), EC 1.1.1.100
   3-Ketopimeloyl-ACP-methyl-esters + NADPH + H+ <-> NADP + 3-hydroxypimeloyl-ACP-methyl-esters  (cytosol)
   Genes: OKZ89414.1

6. RXN-11481 (rxn21862_c0), EC 4.2.1.59
   3-hydroxypimeloyl-ACP-methyl-esters -> H2O + Enoylpimeloyl-ACP-methyl-esters  (cytosol)
   Genes: OKZ89416.1

7. RXN-11482 (rxn21863_c0), EC 1.3.1.10
   Enoylpimeloyl-ACP-methyl-esters + NADPH + H+ <-> O-[S-(6-methoxycarbonylhexanoyl)pantetheine-4'-phosphoryl]-L-serine(1-) residue + NADP  (cytosol)
   Genes: OKZ89420.1

Genes: OKZ89414.1, OKZ89420.1, OKZ89416.1, OKZ89435.1